One subsystem of AGORA2 Escherichia coli MP020940 1, a genome-scale metabolic model of Escherichia coli MP020940 1, version 2.01: 21 reactions and 19 genes.

reaction | equation | compartment | EC | gene rule | PMID
acetyl-CoA C-acyltransferase (butanoyl-CoA) (r) | Acetyl-CoA + Butanoyl-CoA <=> 3-Oxohexanoyl-CoA + Coenzyme A | cytosol | 2.3.1.16 | (ECMP0209401_RS14300 or ECMP0209401_RS22820 or WP_000531909.1 or WP_000438788.1) or (WP_000656045.1 or ECMP0209401_RS17455 or ECMP0209401_RS22820 or ECMP0209401_RS14300) | -
acetyl-CoA C-acyltransferase (hexanoyl-CoA) (r) | Acetyl-CoA + Hexanoyl-CoA (n-C6:0CoA) <=> 3-Oxooctanoyl-CoA + Coenzyme A | cytosol | 2.3.1.16 | ECMP0209401_RS22820 or ECMP0209401_RS14300 or WP_000438788.1 or WP_000531909.1 | -
acetyl-CoA C-acyltransferase (octanoyl-CoA) (r) | Acetyl-CoA + Octanoyl-CoA (n-C8:0CoA) <=> 3-Oxodecanoyl-CoA + Coenzyme A | cytosol | 2.3.1.16 | ECMP0209401_RS22820 or ECMP0209401_RS14300 or WP_000531909.1 or WP_000438788.1 | -
acetyl-CoA C-acyltransferase (decanoyl-CoA) (r) | Acetyl-CoA + Decanoyl-CoA (n-C10:0CoA) <=> 3-Oxododecanoyl-CoA + Coenzyme A | cytosol | 2.3.1.16 | ECMP0209401_RS22820 or ECMP0209401_RS14300 or WP_000531909.1 or WP_000438788.1 | -
acetyl-CoA C-acyltransferase (dodecanoyl-CoA) (r) | Acetyl-CoA + Dodecanoyl-CoA (n-C12:0CoA) <=> 3-Oxotetradecanoyl-CoA + Coenzyme A | cytosol | 2.3.1.16 | ECMP0209401_RS14300 or ECMP0209401_RS22820 or WP_000531909.1 or WP_000438788.1 | -
acetyl-CoA C-acyltransferase (tetradecanoyl-CoA) (r) | Acetyl-CoA + Tetradecanoyl-CoA (n-C14:0CoA) <=> 3-oxopalmitoyl-CoA(4-) + Coenzyme A | cytosol | 2.3.1.16 | ECMP0209401_RS14300 or ECMP0209401_RS22820 or WP_000531909.1 or WP_000438788.1 | -
O-Acylcarnitine acylhydrolase | Water + O-Acylcarnitine <=> R total + L-Carnitine + proton | cytosol | - | ECMP0209401_RS04740 or WP_000815435.1 | -
crotonobetainyl-CoA: carnitine CoA transferase | L-Carnitine + crotonobetainyl-CoA <=> L-Carnitinyl-CoA + crotonobetaine | cytosol | 2.8.3.21 | ECMP0209401_RS00975 | -
Butyrobetainyl-CoA conversion to crotonobetainyl-CoA | gamma-butyrobetainyl-CoA + Nicotinamide adenine dinucleotide <=> crotonobetainyl-CoA + proton + Nicotinamide adenine dinucleotide - reduced | cytosol | - | - | -
Acylcoa Hydrolase, Cis, Cis-11, 14-Eicosadienoyl Coenzyme A | cis,cis-11,14-eicosadienoyl-CoA + Water => Coenzyme A + Cis,Cis-11,14-Eicosadienoic Acid + proton | cytosol | - | ECMP0209401_RS02755 or ECMP0209401_RS13390 | -
(13Z,16Z)-Docosadi-13,16-enoyl-CoA hydrolase | (13Z,16Z)-Docosadi-13,16-enoyl-CoA + Water <=> Coenzyme A + 13,16-Docosadienoic acid + 2 proton | cytosol | - | ECMP0209401_RS02755 or ECMP0209401_RS13390 | -
fatty-acyl-ACP hydrolase | Water + Octanoyl-ACP (n-C8:0ACP) => acyl carrier protein + proton + octanoate (n-C8:0) | cytosol | 3.1.2.21 | ECMP0209401_RS02755 or ECMP0209401_RS13390 | -
Acetyl Coenzyme A Acp Transacylase | acyl carrier protein + Acetyl-CoA <=> Acetyl-ACP + Coenzyme A | cytosol | 2.3.1.38 | ECMP0209401_RS06800 and ECMP0209401_RS06820 | -
fatty-acyl-ACP hydrolase | Decanoyl-ACP (n-C10:0ACP) + Water <=> acyl carrier protein + caprate + proton | cytosol | - | ECMP0209401_RS13390 or ECMP0209401_RS02755 | -
Malonyl Coenzyme A-Acp Transacylase | acyl carrier protein + Malonyl-CoA <=> Coenzyme A + Malonyl-[acyl-carrier protein] | cytosol | 2.3.1.85 | ECMP0209401_RS06805 | -
(3S)-3-Hydroxyacyl-CoA:NAD+ oxidoreductase | (S)-3-Hydroxyacyl-CoA + Nicotinamide adenine dinucleotide <=> 3-Oxoacyl-CoA + proton + Nicotinamide adenine dinucleotide - reduced | cytosol | - | ECMP0209401_RS22825 or ECMP0209401_RS14295 | -
Palmitoyl Coenzyme A Hydrolase | clupanodonyl CoA + Water => clupanodonic acid + Coenzyme A + proton | cytosol | 3.1.2.2 | ECMP0209401_RS13390 or ECMP0209401_RS02755 | -
Palmitoyl Coenzyme A Hydrolase | 11Z,14Z,17Z-Eicosatrienoyl Coenzyme A + Water => 11,14,17-Eicosatrienoic acid + Coenzyme A + proton | cytosol | 3.1.2.2 | ECMP0209401_RS02755 or ECMP0209401_RS13390 | -
Palmitoyl Coenzyme A Hydrolase | adrenyl coenzyme A + Water => adrenic acid + Coenzyme A + proton | cytosol | 3.1.2.2 | ECMP0209401_RS13390 or ECMP0209401_RS02755 | -
Palmitoyl-CoA:retinol O-acyltransferase | O2 + Palmitoyl-CoA (n-C16:0CoA) + All-trans-Retinol => Retinyl Palmitate + Coenzyme A + Water | cytosol | - | ECMP0209401_RS14080 or WP_000086722.1 | -
(5-Glutamyl)-Peptide:Amino-Acid 5-Glutamyltransferase Arachidonic Acid Metabolism | Water + leukotriene C4(2-) <=> L-glutamate + Leukotriene D4 | cytosol | 3.4.19.14 | WP_001614273.1 | -

Genes: ECMP0209401_RS14300, ECMP0209401_RS22820, WP_000531909.1, WP_000438788.1, WP_000656045.1, ECMP0209401_RS17455, ECMP0209401_RS04740, WP_000815435.1, ECMP0209401_RS06800, ECMP0209401_RS06820, ECMP0209401_RS02755, ECMP0209401_RS13390, ECMP0209401_RS00975, ECMP0209401_RS22825, ECMP0209401_RS14295, ECMP0209401_RS06805, ECMP0209401_RS14080, WP_000086722.1, WP_001614273.1

Subsystem: Fatty acid oxidation